A KEGG organism pathway
Organism: Mycolicibacterium vanbaalenii (Prokaryotes > Bacteria > Actinomycetota > Mycolicibacterium) (part 2 of 3)
Genes are placed on KEGG's reference pathway by orthology. The organism may not use every step.

Further reactions
* 3-Oxopropanoate <=> Acetyl-CoA. 3-Oxopropanoate + CoA + NADP+ <=> Acetyl-CoA + CO2 + NADPH + H+ (R00706, EC 1.2.1.18). Catalysed by malonate-semialdehyde dehydrogenase (acetylating) / methylmalonate-semialdehyde dehydrogenase: Mvan_1362, Mvan_1824.
* D-Fructose 6-phosphate <=> D-Fructose 1,6-bisphosphate. ATP + D-Fructose 6-phosphate <=> ADP + D-Fructose 1,6-bisphosphate (R00756, EC 2.7.1.11). Catalysed by 6-phosphofructokinase 2: Mvan_1394, Mvan_4105; ATP-dependent phosphofructokinase / diphosphate-dependent phosphofructokinase: Mvan_2116.
* 2-Oxo-2,3-dihydrofuran-5-acetate <=> 3-Oxoadipate. 2-Oxo-2,3-dihydrofuran-5-acetate + H2O <=> 3-Oxoadipate (R02991, EC 3.1.1.24). Catalysed by 3-oxoadipate enol-lactonase / 4-carboxymuconolactone decarboxylase: Mvan_0563.
* 3-(Methylthio)propanoate <=> 3-(Methylthio)propanoyl-CoA. ATP + 3-(Methylthio)propanoate + CoA <=> AMP + Diphosphate + 3-(Methylthio)propanoyl-CoA (R10820, EC 6.2.1.44). Catalysed by 3-(methylthio)propionyl---CoA ligase: Mvan_5172.
* 4,5-Dihydroxyphthalate <=> 3,4-Dihydroxybenzoate. 4,5-Dihydroxyphthalate <=> 3,4-Dihydroxybenzoate + CO2 (R01635, EC 4.1.1.55). Catalysed by 4,5-dihydroxyphthalate decarboxylase: Mvan_3157.
* Nitrite <=> Ammonia. Ammonia + 3 NADP+ + 2 H2O <=> Nitrite + 3 NADPH + 3 H+ (R00789, EC 1.7.1.4). Catalysed by nitrite reductase [NAD(P)H] small subunit: Mvan_3495; nitrite reductase [NAD(P)H] large subunit: Mvan_3494.
* Anthranilate <=> Catechol. Anthranilate + Oxygen + NADH + H+ <=> Catechol + Ammonia + CO2 + NAD+ (R00823, EC 1.14.12.1). Catalysed by anthranilate 1,2-dioxygenase large subunit: Mvan_0492; anthranilate 1,2-dioxygenase small subunit: Mvan_0493.
* Anthranilate <=> Catechol. Anthranilate + Oxygen + NADPH + H+ <=> Catechol + Ammonia + CO2 + NADP+ (R00825, EC 1.14.12.1). Catalysed by anthranilate 1,2-dioxygenase large subunit: Mvan_0492; anthranilate 1,2-dioxygenase small subunit: Mvan_0493.
* Acetaldehyde <=> Acetate. Acetaldehyde + NAD+ + H2O <=> Acetate + NADH + H+ (R00710, EC 1.2.1.3). Catalysed by aldehyde dehydrogenase (NAD+): Mvan_0105, Mvan_0240, Mvan_0904, Mvan_2005, Mvan_2226, Mvan_2878, Mvan_4156, Mvan_4953, Mvan_5157.
* Acetaldehyde <=> Acetate. Acetaldehyde + NADP+ + H2O <=> Acetate + NADPH + H+ (R00711, EC 1.2.1.-). Catalysed by aldehyde dehydrogenase: Mvan_1468.
* Glycolate <=> Glyoxylate. Glycolate + Oxygen <=> Glyoxylate + Hydrogen peroxide (R00475, EC 1.1.3.15). Catalysed by glycolate dehydrogenase FAD-linked subunit: Mvan_4464.
* Glycolate <=> Glyoxylate. Glycolate + Acceptor <=> Glyoxylate + Reduced acceptor (R00476, EC 1.1.99.14). Catalysed by glycolate dehydrogenase FAD-linked subunit: Mvan_4464.
* Succinate + 2-Hydroxy-2,4-pentadienoate <=> 2-Hydroxy-6-oxonona-2,4-diene-1,9-dioate. 2-Hydroxy-2,4-pentadienoate + Succinate <=> 2-Hydroxy-6-oxonona-2,4-diene-1,9-dioate + H2O (R02603, EC 3.7.1.14). Catalysed by 2-hydroxy-6-oxonona-2,4-dienedioate hydrolase: Mvan_0538, Mvan_4167, Mvan_4246, Mvan_4414.
* (S)-Malate <=> Glyoxylate. (S)-Malate + CoA <=> Acetyl-CoA + H2O + Glyoxylate (R00472, EC 2.3.3.9). Catalysed by malate synthase: Mvan_3097.
* Pyruvate <=> Phosphoenolpyruvate. ATP + Pyruvate <=> ADP + Phosphoenolpyruvate (R00200, EC 2.7.1.40). Catalysed by pyruvate kinase: Mvan_0632, Mvan_2824.
* Phosphoenolpyruvate <=> Enolpyruvoyl-2-diphospho-5'-guanosine. Phosphoenolpyruvate + GTP <=> Enolpyruvoyl-2-diphospho-5'-guanosine + Diphosphate (R12646, EC 2.7.7.105). Catalysed by 2-phospho-L-lactate/phosphoenolpyruvate guanylyltransferase: Mvan_2140.
* Enolpyruvoyl-2-diphospho-5'-guanosine + 7,8-Didemethyl-8-hydroxy-5-deazariboflavin <=> Dehydro coenzyme F420-0. Enolpyruvoyl-2-diphospho-5'-guanosine + 7,8-Didemethyl-8-hydroxy-5-deazariboflavin <=> GMP + Dehydro coenzyme F420-0 (R12648, EC 2.7.8.28). Catalysed by LPPG:FO 2-phospho-L-lactate transferase: Mvan_1733.
* Dehydro coenzyme F420-0 <=> Coenzyme F420-0. Coenzyme F420-0 + FMN <=> Dehydro coenzyme F420-0 + Reduced FMN (R12720, EC 1.3.8.17). Catalysed by dehydro coenzyme F420 reductase / coenzyme F420-0:L-glutamate ligase / coenzyme F420-1:gamma-L-glutamate ligase: Mvan_1732.
* Pyruvate <=> Acetyl-CoA. Pyruvate + CoA + NAD+ <=> Acetyl-CoA + CO2 + NADH + H+ (R00209, EC 1.2.1.104). Catalysed by pyruvate dehydrogenase E1 component subunit alpha: Mvan_1408; pyruvate dehydrogenase E1 component subunit beta: Mvan_1409; pyruvate dehydrogenase E1 component: Mvan_3752; dihydrolipoyl dehydrogenase: Mvan_0794; pyruvate dehydrogenase E2 component (dihydrolipoyllysine-residue acetyltransferase): Mvan_1410, Mvan_3579.
* Pyruvate + Succinate semialdehyde <=> 2,4-Dihydroxyhept-2-enedioate. Succinate semialdehyde + Pyruvate <=> 2,4-Dihydroxyhept-2-enedioate (R01647, EC 4.1.2.52). Catalysed by 4-hydroxy-2-oxoheptanedioate aldolase: Mvan_2241.
* Succinate semialdehyde <=> Succinate. Succinate semialdehyde + NAD+ + H2O <=> Succinate + NADH + H+ (R00713, EC 1.2.1.16). Catalysed by succinate-semialdehyde dehydrogenase / glutarate-semialdehyde dehydrogenase: Mvan_1844, Mvan_4876.
* Succinate semialdehyde <=> Succinate. Succinate semialdehyde + NADP+ + H2O <=> Succinate + NADPH + H+ (R00714, EC 1.2.1.16, 1.2.1.79). Catalysed by succinate-semialdehyde dehydrogenase / glutarate-semialdehyde dehydrogenase: Mvan_1844, Mvan_4876.
* (S)-3-Hydroxybutanoyl-CoA <=> Acetoacetyl-CoA. (S)-3-Hydroxybutanoyl-CoA + NADP+ <=> Acetoacetyl-CoA + NADPH + H+ (R01976, EC 1.1.1.157). Catalysed by 3-hydroxybutyryl-CoA dehydrogenase: Mvan_0802.
* Oxaloacetate <=> Phosphoenolpyruvate. GTP + Oxaloacetate <=> GDP + Phosphoenolpyruvate + CO2 (R00431, EC 4.1.1.32). Catalysed by phosphoenolpyruvate carboxykinase (GTP): Mvan_0201.
* Oxaloacetate <=> Phosphoenolpyruvate. ITP + Oxaloacetate <=> IDP + Phosphoenolpyruvate + CO2 (R00726, EC 4.1.1.32). Catalysed by phosphoenolpyruvate carboxykinase (GTP): Mvan_0201.
* Adipyl-CoA <=> 5-Carboxy-2-pentenoyl-CoA. Adipyl-CoA + FAD <=> 5-Carboxy-2-pentenoyl-CoA + FADH2 (R06943, EC 1.3.99.-). Catalysed by acyl-CoA dehydrogenase: Mvan_1974.
* L-Glutamate <=> L-Glutamine. 2 L-Glutamate + NADP+ <=> L-Glutamine + 2-Oxoglutarate + NADPH + H+ (R00114, EC 1.4.1.13). Catalysed by glutamate synthase (NADPH) large chain: Mvan_2822, Mvan_5698; glutamate synthase (NADPH) small chain: Mvan_2823, Mvan_5697.
* L-Glutamate <=> 2-Oxoglutarate. L-Glutamate + NAD+ + H2O <=> 2-Oxoglutarate + Ammonia + NADH + H+ (R00243, EC 1.4.1.2). Catalysed by glutamate dehydrogenase: Mvan_4069.
* 2-Oxoglutarate <=> Succinyl-CoA. 2-Oxoglutarate + CoA + NAD+ <=> Succinyl-CoA + CO2 + NADH + H+ (R08549, EC 1.2.1.105). Catalysed by dihydrolipoyl dehydrogenase: Mvan_0794; multifunctional 2-oxoglutarate metabolism enzyme: Mvan_4477.
* L-Glutamate <=> 4-Aminobutanoate. L-Glutamate <=> 4-Aminobutanoate + CO2 (R00261, EC 4.1.1.15). Catalysed by glutamate decarboxylase: Mvan_1483.
* 4-Aminobutanoate <=> Succinate semialdehyde. 4-Aminobutanoate + 2-Oxoglutarate <=> Succinate semialdehyde + L-Glutamate (R01648, EC 2.6.1.19). Catalysed by 4-aminobutyrate aminotransferase / (S)-3-amino-2-methylpropionate transaminase / 5-aminovalerate transaminase: Mvan_1858, Mvan_2581.
* L-Glutamate <=> L-Glutamyl-tRNA(Glu). tRNA(Glu) + L-Glutamate + ATP <=> L-Glutamyl-tRNA(Glu) + Diphosphate + AMP (R05578, EC 6.1.1.17). Catalysed by glutamyl-tRNA synthetase: Mvan_2133, Mvan_5575.
* L-Glutamyl-tRNA(Glu) <=> (S)-4-Amino-5-oxopentanoate. L-Glutamyl-tRNA(Glu) + NADPH + H+ <=> (S)-4-Amino-5-oxopentanoate + tRNA(Glu) + NADP+ (R04109, EC 1.2.1.70). Catalysed by glutamyl-tRNA reductase: Mvan_0844.
* (S)-4-Amino-5-oxopentanoate <=> 5-Aminolevulinate. 5-Aminolevulinate <=> (S)-4-Amino-5-oxopentanoate (R02272, EC 5.4.3.8). Catalysed by glutamate-1-semialdehyde 2,1-aminomutase: Mvan_0864.
* 5-Aminolevulinate <=> Porphobilinogen. 2 5-Aminolevulinate <=> Porphobilinogen + 2 H2O (R00036, EC 4.2.1.24). Catalysed by porphobilinogen synthase: Mvan_0847.
* Porphobilinogen <=> Hydroxymethylbilane. 4 Porphobilinogen + H2O <=> Hydroxymethylbilane + 4 Ammonia (R00084, EC 2.5.1.61). Catalysed by hydroxymethylbilane synthase: Mvan_0845.
* Hydroxymethylbilane <=> Uroporphyrinogen III. Hydroxymethylbilane <=> Uroporphyrinogen III + H2O (R03165, EC 4.2.1.75). Catalysed by uroporphyrinogen-III synthase: Mvan_0301; uroporphyrinogen III methyltransferase / synthase: Mvan_0846.
* Uroporphyrinogen III <=> Precorrin 2. 2 S-Adenosyl-L-methionine + Uroporphyrinogen III <=> 2 S-Adenosyl-L-homocysteine + Precorrin 2 (R03194, EC 2.1.1.107). Catalysed by uroporphyrin-III C-methyltransferase / precorrin-2 dehydrogenase / sirohydrochlorin ferrochelatase: Mvan_2305; uroporphyrinogen III methyltransferase / synthase: Mvan_0846.
* Precorrin 2 <=> Sirohydrochlorin. Precorrin 2 + NAD+ <=> Sirohydrochlorin + NADH + H+ (R03947, EC 1.3.1.76). Catalysed by uroporphyrin-III C-methyltransferase / precorrin-2 dehydrogenase / sirohydrochlorin ferrochelatase: Mvan_2305.
* Isocitrate <=> Glyoxylate. Isocitrate <=> Succinate + Glyoxylate (R00479, EC 4.1.3.1). Catalysed by isocitrate/methylisocitrate lyase: Mvan_0801, Mvan_2977.
* 3-Phospho-D-glycerate <=> 3-Phosphonooxypyruvate. 3-Phospho-D-glycerate + NAD+ <=> 3-Phosphonooxypyruvate + NADH + H+ (R01513, EC 1.1.1.95). Catalysed by D-3-phosphoglycerate dehydrogenase / 2-oxoglutarate reductase: Mvan_2128.
* D-Fructose 6-phosphate <=> D-Erythrose 4-phosphate. D-Fructose 6-phosphate + Orthophosphate <=> Acetyl phosphate + D-Erythrose 4-phosphate + H2O (R00761, EC 4.1.2.22). Catalysed by xylulose-5-phosphate/fructose-6-phosphate phosphoketolase: Mvan_3069.
* D-Fructose 6-phosphate <=> D-Fructose 1,6-bisphosphate. Diphosphate + D-Fructose 6-phosphate <=> Orthophosphate + D-Fructose 1,6-bisphosphate (R00764, EC 2.7.1.90). Catalysed by ATP-dependent phosphofructokinase / diphosphate-dependent phosphofructokinase: Mvan_2116.
* D-Ribose 5-phosphate <=> 5-Phospho-alpha-D-ribose 1-diphosphate. ATP + D-Ribose 5-phosphate <=> AMP + 5-Phospho-alpha-D-ribose 1-diphosphate (R01049, EC 2.7.6.1). Catalysed by ribose-phosphate pyrophosphokinase: Mvan_4783.
* Hydrogen sulfide + O-Acetyl-L-serine <=> Acetate + L-Cysteine. O-Acetyl-L-serine + Hydrogen sulfide <=> L-Cysteine + Acetate (R00897, EC 2.5.1.47). Catalysed by cysteine synthase: Mvan_5444.
* L-Serine <=> 5,10-Methylenetetrahydromethanopterin. L-Serine + 5,6,7,8-Tetrahydromethanopterin <=> 5,10-Methylenetetrahydromethanopterin + Glycine + H2O (R09099, EC 2.1.2.1). Catalysed by glycine hydroxymethyltransferase: Mvan_4656.
* 2-Phospho-D-glycerate <=> 3-Phospho-D-glycerate (R01518, EC 5.4.2.11). Catalysed by 2,3-bisphosphoglycerate-dependent phosphoglycerate mutase: Mvan_0829.
* alpha-D-Glucose 6-phosphate <=> beta-D-Fructose 6-phosphate (R02740, EC 5.3.1.9). Catalysed by glucose-6-phosphate isomerase: Mvan_4877.
* Homogentisate <=> 4-Maleylacetoacetate. Homogentisate + Oxygen <=> 4-Maleylacetoacetate (R02519, EC 1.13.11.5). Catalysed by homogentisate 1,2-dioxygenase: Mvan_1897.
* Benzene-1,2,4-triol <=> 2-Maleylacetate. Benzene-1,2,4-triol + Oxygen <=> 2-Maleylacetate (R03891, EC 1.13.11.37). Catalysed by hydroxyquinol 1,2-dioxygenase: Mvan_4404.
* Benzene-1,2,4-triol <=> 3-Hydroxy-cis,cis-muconate. Benzene-1,2,4-triol + Oxygen <=> 3-Hydroxy-cis,cis-muconate (R04061, EC 1.13.11.37). Catalysed by hydroxyquinol 1,2-dioxygenase: Mvan_4404.
* 3,4-Dihydroxybenzoate <=> 3-Carboxy-cis,cis-muconate. 3,4-Dihydroxybenzoate + Oxygen <=> 3-Carboxy-cis,cis-muconate (R01631, EC 1.13.11.3). Catalysed by protocatechuate 3,4-dioxygenase, alpha subunit: Mvan_0495, Mvan_0561; protocatechuate 3,4-dioxygenase, beta subunit: Mvan_0560.
* Formate <=> CO2. Formate + NAD+ <=> H+ + CO2 + NADH (R00519, EC 1.17.1.9). Catalysed by formate dehydrogenase: Mvan_4442.
* Formaldehyde <=> Formate. 2 Formaldehyde + H2O <=> Formate + Methanol (R00614, EC 1.2.98.1). Catalysed by formaldehyde dismutase / methanol dehydrogenase: Mvan_5479.
* S-(Hydroxymethyl)glutathione <=> S-Formylglutathione. S-(Hydroxymethyl)glutathione + NAD+ <=> S-Formylglutathione + NADH + H+ (R06983, EC 1.1.1.284). Catalysed by S-(hydroxymethyl)glutathione dehydrogenase / alcohol dehydrogenase: Mvan_5164.
* Methylamine <=> N-Methyl-L-glutamate. Methylamine + L-Glutamate <=> Ammonia + N-Methyl-L-glutamate (R01586, EC 2.1.1.21). Catalysed by methylamine---glutamate N-methyltransferase subunit A: Mvan_5510; methylamine---glutamate N-methyltransferase subunit B: Mvan_5511; methylamine---glutamate N-methyltransferase subunit C: Mvan_5512.
* D-Gluconic acid <=> 6-Phospho-D-gluconate. ATP + D-Gluconic acid <=> ADP + 6-Phospho-D-gluconate (R01737, EC 2.7.1.12). Catalysed by gluconokinase: Mvan_5911.
* L-Aspartate 4-semialdehyde <=> (2S,4S)-4-Hydroxy-2,3,4,5-tetrahydrodipicolinate. L-Aspartate 4-semialdehyde + Pyruvate <=> (2S,4S)-4-Hydroxy-2,3,4,5-tetrahydrodipicolinate + H2O (R10147, EC 4.3.3.7). Catalysed by 4-hydroxy-tetrahydrodipicolinate synthase: Mvan_0452, Mvan_0558, Mvan_2387.
* Ectoine <=> 5-Hydroxyectoine. Ectoine + 2-Oxoglutarate + Oxygen <=> 5-Hydroxyectoine + Succinate + CO2 (R08050, EC 1.14.11.55). Catalysed by ectoine hydroxylase: Mvan_5271.
* Pimeloyl-CoA <=> 6-Carboxyhex-2-enoyl-CoA. Pimeloyl-CoA + NAD+ <=> 6-Carboxyhex-2-enoyl-CoA + NADH + H+ (R05311, EC 1.3.1.62). Catalysed by pimeloyl-CoA dehydrogenase large subunit: Mvan_4379; pimeloyl-CoA dehydrogenase small subunit: Mvan_1964.
* 3-Hydroxypimeloyl-CoA <=> 3-Oxopimeloyl-CoA. 3-Hydroxypimeloyl-CoA + NAD+ <=> 3-Oxopimeloyl-CoA + NADH + H+ (R05305, EC 1.1.1.35). Catalysed by 3-hydroxyacyl-CoA dehydrogenase / enoyl-CoA hydratase / 3-hydroxybutyryl-CoA epimerase: Mvan_0915, Mvan_5066.
* 3-Oxopimeloyl-CoA <=> Glutaryl-CoA. 3-Oxopimeloyl-CoA + CoA <=> Glutaryl-CoA + Acetyl-CoA (R05586, EC 2.3.1.16). Catalysed by acetyl-CoA acyltransferase: Mvan_5259, Mvan_5282, Mvan_2338, Mvan_2617, Mvan_4206, Mvan_4589, Mvan_4694.
* Xanthine <=> Urate. Xanthine + NAD+ + H2O <=> Urate + NADH + H+ (R02103, EC 1.17.1.4). Catalysed by xanthine dehydrogenase YagR molybdenum-binding subunit: Mvan_2075; xanthine dehydrogenase YagS FAD-binding subunit: Mvan_2077; xanthine dehydrogenase YagT iron-sulfur-binding subunit: Mvan_2076.
* 5-Hydroxyisourate <=> 5-Hydroxy-2-oxo-4-ureido-2,5-dihydro-1H-imidazole-5-carboxylate. 5-Hydroxyisourate + H2O <=> 5-Hydroxy-2-oxo-4-ureido-2,5-dihydro-1H-imidazole-5-carboxylate (R06601, EC 3.5.2.17). Catalysed by 5-hydroxyisourate hydrolase: Mvan_5277.
* 5-Hydroxy-2-oxo-4-ureido-2,5-dihydro-1H-imidazole-5-carboxylate <=> (S)-Allantoin. 5-Hydroxy-2-oxo-4-ureido-2,5-dihydro-1H-imidazole-5-carboxylate <=> (S)-Allantoin + CO2 (R06604, EC 4.1.1.97). Catalysed by 2-oxo-4-hydroxy-4-carboxy-5-ureidoimidazoline decarboxylase: Mvan_5276, Mvan_5382.
* (S)-Allantoin <=> Allantoate. (S)-Allantoin + H2O <=> Allantoate (R02425, EC 3.5.2.5). Catalysed by allantoinase: Mvan_0934.
* Allantoate <=> (S)-Ureidoglycolate + Urea. Allantoate + H2O <=> (S)-Ureidoglycolate + Urea (R02422, EC 3.5.3.4). Catalysed by allantoicase: Mvan_0935.
* Urea <=> HCO3- + Ammonia. Urea + 2 H2O <=> HCO3- + 2 Ammonia (R13420, EC 3.5.1.5). Catalysed by urease subunit alpha: Mvan_3082; urease subunit beta: Mvan_3083; urease subunit gamma: Mvan_3084.
* Ammonia <=> L-Glutamine. ATP + L-Glutamate + Ammonia <=> ADP + Orthophosphate + L-Glutamine (R00253, EC 6.3.1.2). Catalysed by glutamine synthetase: Mvan_0611, Mvan_0612, Mvan_1603, Mvan_1850, Mvan_2278, Mvan_2920, Mvan_3585, Mvan_3598, Mvan_4030, Mvan_5509.
* (S)-Allantoin <=> (R)(-)-Allantoin (R03925, EC 5.1.99.3). Catalysed by allantoin racemase: Mvan_0933.
* Urate <=> 5-Hydroxyisourate. Urate + NADH + H+ + Oxygen <=> 5-Hydroxyisourate + NAD+ + H2O (R09514, EC 1.14.13.113). Catalysed by FAD-dependent urate hydroxylase: Mvan_5278; FAD-dependent urate hydroxylase: Mvan_3152.
* Acrylic acid <=> Acrylamide. Acrylic acid + Ammonia <=> Acrylamide + H2O (R05551, EC 3.5.1.4). Catalysed by amidase: Mvan_2213, Mvan_3155, Mvan_3824, Mvan_5822.
* Acrylamide <=> Acrylonitrile. Acrylamide <=> Acrylonitrile + H2O (R05379, EC 4.2.1.84). Catalysed by nitrile hydratase subunit alpha: Mvan_0648, Mvan_5825; nitrile hydratase subunit beta: Mvan_0647, Mvan_5826.
* 3'-Phosphoadenylyl sulfate <=> Adenylyl sulfate. 3'-Phosphoadenylyl sulfate + H2O <=> Adenylyl sulfate + Orthophosphate (R00508, EC 3.1.3.7). Catalysed by 3'(2'), 5'-bisphosphate nucleotidase: Mvan_3479, Mvan_4421; bifunctional oligoribonuclease and PAP phosphatase NrnA: Mvan_2316.
* O-Succinyl-L-homoserine + Hydrogen sulfide <=> L-Homocysteine + Succinate (R01288, EC 2.5.1.48, 2.5.1.-). Catalysed by cystathionine gamma-synthase: Mvan_4670; O-succinylhomoserine sulfhydrylase: Mvan_0688.
* Hydrogen sulfide <=> Polysulfide. n Hydrogen sulfide + n Quinone <=> Polysulfide + n Hydroquinone (R10152, EC 1.8.5.4). Catalysed by sulfide:quinone oxidoreductase: Mvan_1831, Mvan_4022.
* 3-Oxoadipate <=> 2-Maleylacetate. 3-Oxoadipate + NAD+ <=> 2-Maleylacetate + NADH + H+ (R02988, EC 1.3.1.32). Catalysed by maleylacetate reductase: Mvan_4405.
* 3-Oxoadipate <=> 2-Maleylacetate. 3-Oxoadipate + NADP+ <=> 2-Maleylacetate + NADPH + H+ (R02989, EC 1.3.1.32). Catalysed by maleylacetate reductase: Mvan_4405.
* 3-Oxoadipate <=> 3-Oxoadipyl-CoA. Succinyl-CoA + 3-Oxoadipate <=> Succinate + 3-Oxoadipyl-CoA (R02990, EC 2.8.3.6). Catalysed by 3-oxoadipate CoA-transferase, alpha subunit: Mvan_0564, Mvan_4403; 3-oxoadipate CoA-transferase, beta subunit: Mvan_0565, Mvan_4402.
* Methanethiol <=> Dimethyl sulfide. S-Adenosyl-L-methionine + Methanethiol <=> S-Adenosyl-L-homocysteine + Dimethyl sulfide (R11546, EC 2.1.1.334). Catalysed by methanethiol S-methyltransferase: Mvan_2947.
* Thiosulfate <=> Sulfite. Thiosulfate + Cyanide ion <=> Sulfite + Thiocyanate (R01931, EC 2.8.1.1). Catalysed by thiosulfate/3-mercaptopyruvate sulfurtransferase: Mvan_1669, Mvan_5101, Mvan_5322.
* Carbamoyl phosphate <=> Ammonia + CO2. ATP + Ammonia + HCO3- <=> ADP + Carbamoyl phosphate + H2O (R00150, EC 2.7.2.2). Catalysed by carbamate kinase: Mvan_1389.
* D-Glucose 1-phosphate <=> UDP-glucose. UTP + D-Glucose 1-phosphate <=> Diphosphate + UDP-glucose (R00289, EC 2.7.7.9). Catalysed by UTP--glucose-1-phosphate uridylyltransferase: Mvan_4833.
* UDP-glucose <=> UDP-glucuronate. UDP-glucose + H2O + 2 NAD+ <=> UDP-glucuronate + 2 NADH + 2 H+ (R00286, EC 1.1.1.22). Catalysed by UDPglucose 6-dehydrogenase: Mvan_0598.
* O-Phospho-L-serine <=> L-Serine. O-Phospho-L-serine + H2O <=> L-Serine + Orthophosphate (R00582, EC 3.1.3.3). Catalysed by phosphoserine phosphatase: Mvan_2083.
* Ethanol <=> Acetaldehyde. Ethanol + NADP+ <=> Acetaldehyde + NADPH + H+ (R00746, EC 1.1.1.2). Catalysed by alcohol dehydrogenase (NADP+): Mvan_2080.
* Ethanol <=> Acetaldehyde. Ethanol + NAD+ <=> Acetaldehyde + NADH + H+ (R00754, EC 1.1.1.1). Catalysed by alcohol dehydrogenase: Mvan_0669; S-(hydroxymethyl)glutathione dehydrogenase / alcohol dehydrogenase: Mvan_5164; acetaldehyde dehydrogenase / alcohol dehydrogenase: Mvan_0443; alcohol dehydrogenase, propanol-preferring: Mvan_3073, Mvan_5450.
* D-Fructose 1-phosphate <=> Glycerone phosphate. D-Fructose 1-phosphate <=> Glycerone phosphate + D-Glyceraldehyde (R02568, EC 4.1.2.13). Catalysed by fructose-bisphosphate aldolase, class I: Mvan_3341; fructose-bisphosphate aldolase, class II: Mvan_0670.
* alpha-D-Glucose <=> beta-D-Glucose (R01602, EC 5.1.3.3). Catalysed by aldose 1-epimerase: Mvan_0638.
* beta-D-Glucose <=> beta-D-Glucose 6-phosphate. ATP + beta-D-Glucose <=> ADP + beta-D-Glucose 6-phosphate (R01600, EC 2.7.1.2). Catalysed by glucokinase: Mvan_1251.
* beta-D-Glucose <=> beta-D-Glucose 6-phosphate. Polyphosphate + beta-D-Glucose <=> Polyphosphate + beta-D-Glucose 6-phosphate (R02187, EC 2.7.1.63). Catalysed by polyphosphate glucokinase: Mvan_2462.
* alpha-D-Glucose <=> alpha-D-Glucose 6-phosphate. ATP + alpha-D-Glucose <=> ADP + alpha-D-Glucose 6-phosphate (R01786, EC 2.7.1.2). Catalysed by glucokinase: Mvan_1251.
* alpha-D-Glucose <=> alpha-D-Glucose 6-phosphate. Polyphosphate + alpha-D-Glucose <=> Polyphosphate + alpha-D-Glucose 6-phosphate (R02189, EC 2.7.1.63). Catalysed by polyphosphate glucokinase: Mvan_2462.
* D-Glucose 1-phosphate <=> alpha-D-Glucose 6-phosphate (R00959, EC 5.4.2.2). Catalysed by phosphoglucomutase: Mvan_1950.
* Butanal <=> Butanoyl-CoA. Butanal + CoA + NAD+ <=> Butanoyl-CoA + NADH + H+ (R01172, EC 1.2.1.10). Catalysed by acetaldehyde dehydrogenase / alcohol dehydrogenase: Mvan_0443; acetaldehyde dehydrogenase: Mvan_0596, Mvan_4392, Mvan_5235.
* myo-Inositol <=> 2,4,6/3,5-Pentahydroxycyclohexanone. myo-Inositol + NAD+ <=> 2,4,6/3,5-Pentahydroxycyclohexanone + NADH + H+ (R01183, EC 1.1.1.18). Catalysed by myo-inositol 2-dehydrogenase / D-chiro-inositol 1-dehydrogenase: Mvan_0387, Mvan_3968, Mvan_4020.
* 2,4,6/3,5-Pentahydroxycyclohexanone <=> 3D-3,5/4-Trihydroxycyclohexane-1,2-dione. 2,4,6/3,5-Pentahydroxycyclohexanone <=> 3D-3,5/4-Trihydroxycyclohexane-1,2-dione + H2O (R02782, EC 4.2.1.44). Catalysed by inosose dehydratase: Mvan_0386, Mvan_3969.
* 3D-3,5/4-Trihydroxycyclohexane-1,2-dione <=> 5-Deoxy-D-glucuronate. 3D-3,5/4-Trihydroxycyclohexane-1,2-dione + H2O <=> 5-Deoxy-D-glucuronate (R08603, EC 3.7.1.22). Catalysed by 3D-(3,5/4)-trihydroxycyclohexane-1,2-dione acylhydrolase (decyclizing): Mvan_4019.
* 5-Deoxy-D-glucuronate <=> 2-Deoxy-5-keto-D-gluconic acid (R08503, EC 5.3.1.30). Catalysed by 5-deoxy-glucuronate isomerase: Mvan_4018.
* 2-Deoxy-5-keto-D-gluconic acid <=> 2-Deoxy-5-keto-D-gluconic acid 6-phosphate. 2-Deoxy-5-keto-D-gluconic acid + ATP <=> 2-Deoxy-5-keto-D-gluconic acid 6-phosphate + ADP (R05661, EC 2.7.1.92). Catalysed by 5-dehydro-2-deoxygluconokinase: Mvan_4016.
* Benzoyl phosphate <=> Benzoate. Benzoyl phosphate + H2O <=> Benzoate + Orthophosphate (R01421, EC 3.6.1.7). Catalysed by acylphosphatase: Mvan_2174.
* Cholesterol <=> Cholest-4-en-3-one. Cholesterol + Oxygen <=> Cholest-4-en-3-one + Hydrogen peroxide (R01459, EC 1.1.3.6). Catalysed by cholesterol oxidase: Mvan_1514.
* Cholest-4-en-3-one <=> Delta4-Dafachronic acid. Cholest-4-en-3-one + 6 Reduced ferredoxin + 6 H+ + 3 Oxygen <=> Delta4-Dafachronic acid + 6 Oxidized ferredoxin + 4 H2O (R11357, EC 1.14.15.29). Catalysed by cholest-4-en-3-one 26-monooxygenase: Mvan_3012, Mvan_5151, Mvan_5258.
* Delta4-Dafachronic acid <=> (25S)-3-Oxocholest-4-en-26-oyl-CoA. ATP + Delta4-Dafachronic acid + CoA <=> AMP + Diphosphate + (25S)-3-Oxocholest-4-en-26-oyl-CoA (R10770, EC 6.2.1.42). Catalysed by 3-oxocholest-4-en-26-oate---CoA ligase: Mvan_1995, Mvan_2010, Mvan_5215.
* (25S)-3-Oxocholest-4-en-26-oyl-CoA <=> 3-Oxocholest-4,24-dien-26-oyl-CoA. (25S)-3-Oxocholest-4-en-26-oyl-CoA + Acceptor <=> 3-Oxocholest-4,24-dien-26-oyl-CoA + Reduced acceptor (R13463, EC 1.3.99.-). Catalysed by 3-oxocholest-4-en-26-oyl-CoA dehydrogenase beta subunit: Mvan_5207.
* Cholest-4-en-3-one <=> (25R)-3-Oxocholest-4-en-26-oate. Cholest-4-en-3-one + 6 Reduced [2Fe-2S] ferredoxin + 3 Oxygen <=> (25R)-3-Oxocholest-4-en-26-oate + 6 Oxidized [2Fe-2S] ferredoxin + 4 H2O (R11361, EC 1.14.15.28). Catalysed by cholest-4-en-3-one 26-monooxygenase: Mvan_5217.
* (25R)-3-Oxocholest-4-en-26-oate <=> (25R)-3-Oxocholest-4-en-26-oyl-CoA. (25R)-3-Oxocholest-4-en-26-oate + ATP + CoA <=> (25R)-3-Oxocholest-4-en-26-oyl-CoA + AMP + Diphosphate (R13461, EC 6.2.1.42). Catalysed by 3-oxocholest-4-en-26-oate---CoA ligase: Mvan_1995, Mvan_2010, Mvan_5215.
* Pyridoxine <=> Pyridoxal. Pyridoxine + NADP+ <=> Pyridoxal + NADPH + H+ (R01708, EC 1.1.1.65). Catalysed by pyridoxine 4-dehydrogenase: Mvan_2555, Mvan_5463.
* Pyridoxamine <=> Pyridoxal. Pyridoxamine + H2O + Oxygen <=> Pyridoxal + Ammonia + Hydrogen peroxide (R01710, EC 1.4.3.5). Catalysed by pyridoxamine 5'-phosphate oxidase: Mvan_5024.
* Pyridoxine <=> Pyridoxal. Pyridoxine + Oxygen <=> Pyridoxal + Hydrogen peroxide (R01711, EC 1.4.3.5). Catalysed by pyridoxamine 5'-phosphate oxidase: Mvan_5024.
* L-Homoserine <=> O-Phospho-L-homoserine. ATP + L-Homoserine <=> ADP + O-Phospho-L-homoserine (R01771, EC 2.7.1.39). Catalysed by homoserine kinase: Mvan_4346.
* O-Phospho-L-homoserine <=> L-Threonine. O-Phospho-L-homoserine + H2O <=> L-Threonine + Orthophosphate (R01466, EC 4.2.3.1). Catalysed by threonine synthase: Mvan_4347.
* L-Threonine <=> Glycine. L-Threonine <=> Glycine + Acetaldehyde (R00751, EC 4.1.2.48). Catalysed by threonine aldolase: Mvan_1179.
* L-Homoserine <=> L-Aspartate 4-semialdehyde. L-Homoserine + NAD+ <=> L-Aspartate 4-semialdehyde + NADH + H+ (R01773, EC 1.1.1.3). Catalysed by homoserine dehydrogenase: Mvan_4348.
* L-Homoserine <=> L-Aspartate 4-semialdehyde. L-Homoserine + NADP+ <=> L-Aspartate 4-semialdehyde + NADPH + H+ (R01775, EC 1.1.1.3). Catalysed by homoserine dehydrogenase: Mvan_4348.
* L-Homoserine <=> O-Succinyl-L-homoserine. Succinyl-CoA + L-Homoserine <=> CoA + O-Succinyl-L-homoserine (R01777, EC 2.3.1.46). Catalysed by homoserine O-acetyltransferase/O-succinyltransferase: Mvan_1553.
* Androstenedione <=> Androsta-1,4-diene-3,17-dione. Androstenedione + Acceptor <=> Androsta-1,4-diene-3,17-dione + Reduced acceptor (R09884, EC 1.3.99.4). Catalysed by 3-oxosteroid 1-dehydrogenase: Mvan_2865, Mvan_2868, Mvan_4243, Mvan_5210, Mvan_5237.
* Androsta-1,4-diene-3,17-dione <=> 9alpha-Hydroxyandrosta-1,4-diene-3,17-dione. Androsta-1,4-diene-3,17-dione + 2 Reduced ferredoxin + 2 H+ + Oxygen <=> 9alpha-Hydroxyandrosta-1,4-diene-3,17-dione + 2 Oxidized ferredoxin + H2O (R09860, EC 1.14.15.30). Catalysed by 3-ketosteroid 9alpha-monooxygenase subunit A: Mvan_2869, Mvan_5211, Mvan_5225; 3-ketosteroid 9alpha-monooxygenase subunit B: Mvan_2893, Mvan_4186, Mvan_5309.
* 3-Hydroxy-9,10-secoandrosta-1,3,5(10)-triene-9,17-dione <=> 3,4-Dihydroxy-9,10-secoandrosta-1,3,5(10)-triene-9,17-dione. 3-Hydroxy-9,10-secoandrosta-1,3,5(10)-triene-9,17-dione + Reduced FMN + Oxygen <=> 3,4-Dihydroxy-9,10-secoandrosta-1,3,5(10)-triene-9,17-dione + FMN + H2O (R09819, EC 1.14.14.12). Catalysed by 3-hydroxy-9,10-secoandrosta-1,3,5(10)-triene-9,17-dione monooxygenase: Mvan_1900, Mvan_2892, Mvan_5308.
* 3,4-Dihydroxy-9,10-secoandrosta-1,3,5(10)-triene-9,17-dione <=> 3-Hydroxy-5,9,17-trioxo-4,5:9,10-disecoandrosta-1(10),2-dien-4-oate. 3,4-Dihydroxy-9,10-secoandrosta-1,3,5(10)-triene-9,17-dione + Oxygen <=> 3-Hydroxy-5,9,17-trioxo-4,5:9,10-disecoandrosta-1(10),2-dien-4-oate (R04597, EC 1.13.11.25). Catalysed by 3,4-dihydroxy-9,10-secoandrosta-1,3,5(10)-triene-9,17-dione 4,5-dioxygenase: Mvan_2891, Mvan_5306.
* Links 3-Hydroxy-5,9,17-trioxo-4,5:9,10-disecoandrosta-1(10),2-dien-4-oate and 3-[(3aS,4S,7aS)-7a-Methyl-1,5-dioxo-octahydro-1H-inden-4-yl]propanoate. 3-Hydroxy-5,9,17-trioxo-4,5:9,10-disecoandrosta-1(10),2-dien-4-oate + H2O <=> 3-[(3aS,4S,7aS)-7a-Methyl-1,5-dioxo-octahydro-1H-inden-4-yl]propanoate + (2Z,4Z)-2-Hydroxyhexa-2,4-dienoate (R09883, EC 3.7.1.17). Catalysed by 4,5:9,10-diseco-3-hydroxy-5,9,17-trioxoandrosta-1(10),2-diene-4-oate hydrolase: Mvan_0592, Mvan_5307.
* 3-[(3aS,4S,7aS)-7a-Methyl-1,5-dioxo-octahydro-1H-inden-4-yl]propanoate <=> 3-[(3aS,4S,7aS)-7a-Methyl-1,5-dioxo-octahydro-1H-inden-4-yl]propanoyl-CoA. ATP + 3-[(3aS,4S,7aS)-7a-Methyl-1,5-dioxo-octahydro-1H-inden-4-yl]propanoate + CoA <=> AMP + Diphosphate + 3-[(3aS,4S,7aS)-7a-Methyl-1,5-dioxo-octahydro-1H-inden-4-yl]propanoyl-CoA (R10769, EC 6.2.1.41). Catalysed by HIP---CoA ligase: Mvan_4133, Mvan_5286.
* 3-[(3aS,4S,7aS)-7a-Methyl-1,5-dioxo-octahydro-1H-inden-4-yl]propanoyl-CoA <=> 3-[(3aS,4S,5R,7aS)-5-Hydroxy-7a-methyl-1-oxooctahydro-1H-inden-4-yl]propanoyl-CoA (R13475, EC 1.1.-.-). Catalysed by hydroxylacyl dehydrogenase: Mvan_5284.
* (S)-Lactate <=> Pyruvate. (S)-Lactate + NAD+ <=> Pyruvate + NADH + H+ (R00703, EC 1.1.1.27). Catalysed by L-lactate dehydrogenase: Mvan_0439.
* Trimethylamine N-oxide <=> Dimethylamine. Trimethylamine N-oxide <=> Dimethylamine + Formaldehyde (R02512, EC 4.1.2.32). Catalysed by trimethylamine-oxide aldolase: Mvan_1202.

The pathway described above: Microbial metabolism in diverse environments - Mycolicibacterium vanbaalenii
KEGG pathway mva01120
